glycolysis II (from fructose 6-phosphate) in an organism or community that the file does not name
Subsystem of LPlantarum (Anna-cell/mimeco), a genome-scale metabolic model of an organism or community that the file does not name. It holds 39 reactions and 12 genes.

1. 2-phospho-D-glycerate hydro-lyase (phosphoenolpyruvate-forming), EC 4.2.1.11
   2-Phospho-D-glycerate ⇌ H2O + Phosphoenolpyruvate  (cytosol)
   Genes: WP_003643976.1 or WP_013355578.1
   KEGG R00658; MetaNetX MNXR97932

2. ATP:pyruvate 2-O-phosphotransferase, EC 2.7.1.40
   H+ + ADP + Phosphoenolpyruvate → Pyruvate + ATP  (cytosol)
   Genes: WP_003640603.1
   KEGG R00200; MetaNetX MNXR103371

3. ATP:pyruvate,water phosphotransferase, EC 2.7.9.2
   H2O + Pyruvate + ATP → Phosphate + 3 H+ + AMP + Phosphoenolpyruvate  (cytosol)
   Genes: WP_013355572.1
   KEGG R00199; MetaNetX MNXR103140

4. GTP:pyruvate 2-O-phosphotransferase, EC 2.7.1.40
   H+ + Phosphoenolpyruvate + GDP → Pyruvate + GTP  (cytosol)
   Genes: WP_003640603.1
   KEGG R00430; MetaNetX MNXR100460

5. CTP:pyruvate 2-O-phosphotransferase, EC 2.7.1.40
   H+ + Phosphoenolpyruvate + CDP → Pyruvate + CTP  (cytosol)
   Genes: WP_003640603.1
   KEGG R00572; MetaNetX MNXR103373

6. CTP:D-fructose-6-phosphate 1-phosphotransferase, EC 2.7.1.11
   CTP + D-fructose-6-phosphate → H+ + CDP + D-fructose-1,6-bisphosphate  (cytosol)
   Genes: WP_003640604.1
   KEGG R00767; MetaNetX MNXR106674

7. D-Fructose-1,6-bisphosphate 1-phosphohydrolase, EC 3.1.3.11
   H2O + D-fructose-1,6-bisphosphate → Phosphate + D-fructose-6-phosphate  (cytosol)
   KEGG R00762; MetaNetX MNXR106670

8. ATP:D-fructose-6-phosphate 1-phosphotransferase, EC 2.7.1.11
   ATP + D-fructose-6-phosphate → H+ + ADP + D-fructose-1,6-bisphosphate  (cytosol)
   Genes: WP_003640604.1
   KEGG R00756; MetaNetX MNXR106666

9. D-fructose-1,6-bisphosphate D-glyceraldehyde-3-phosphate-lyase (glycerone-phosphate-forming), EC 4.1.2.13, 4.1.2.7
   D-fructose-1,6-bisphosphate ⇌ Glycerone-phosphate + Glyceraldehyde3-phosphate  (cytosol)
   Genes: WP_003641904.1
   KEGG R01068; MetaNetX MNXR99459

10. D-glyceraldehyde-3-phosphate aldose-ketose-isomerase, EC 5.3.1.1
   Glyceraldehyde3-phosphate ⇌ Glycerone-phosphate  (cytosol)
   Genes: WP_003643975.1
   KEGG R01015; MetaNetX MNXR104918

11. Sedoheptulose 1,7-bisphosphate D-glyceraldehyde-3-phosphate-lyase, EC 4.1.2.13, 4.1.2.7
   Sedoheptulose 1,7-bisphosphate ⇌ Glycerone-phosphate + D-Erythrose4-phosphate  (cytosol)
   Genes: WP_003641904.1
   KEGG R01829; MetaNetX MNXR99461

12. D-Fructose 1-phosphate D-glyceraldehyde-3-phosphate-lyase, EC 4.1.2.13, 4.1.2.7
   D-fructose-1-phosphate ⇌ Glycerone-phosphate + D-Glyceraldehyde  (cytosol)
   Genes: WP_003641904.1
   KEGG R02568; MetaNetX MNXR99460

13. beta-D-fructose-1,6-bisphosphate D-glyceraldehyde-3-phosphate-lyase (glycerone-phosphate-forming), EC 4.1.2.13, 4.1.2.7
   1,6-di-O-phosphonato-beta-D-fructofuranose ⇌ Glycerone-phosphate + Glyceraldehyde3-phosphate  (cytosol)
   Genes: WP_003641904.1

14. D-Glyceraldehyde-3-phosphate:NAD+ oxidoreductase(phosphorylating), EC 1.2.1.12
   Phosphate + NAD + Glyceraldehyde3-phosphate ⇌ H+ + NADH + 1,3-Bisphospho-D-glycerate  (cytosol)
   Genes: WP_003643974.1
   KEGG R01061; MetaNetX MNXR100040

15. ATP:3-phospho-D-glycerate 1-phosphotransferase, EC 2.7.2.3
   ATP + 3-Phosphoglycerate ⇌ ADP + 1,3-Bisphospho-D-glycerate  (cytosol)
   Genes: WP_003641045.1
   KEGG R01512; MetaNetX MNXR102538

16. UTP:D-fructose-6-phosphate 1-phosphotransferase, EC 2.7.1.11
   UTP + D-fructose-6-phosphate → H+ + UDP + D-fructose-1,6-bisphosphate  (cytosol)
   Genes: WP_003640604.1
   KEGG R00769; MetaNetX MNXR106676

17. ITP:D-fructose-6-phosphate 1-phosphotransferase, EC 2.7.1.11
   ITP + D-fructose-6-phosphate → H+ + IDP + D-fructose-1,6-bisphosphate  (cytosol)
   Genes: WP_003640604.1
   KEGG R00770; MetaNetX MNXR106677

18. ITP:pyruvate 2-O-phosphotransferase, EC 2.7.1.40
   H+ + Phosphoenolpyruvate + IDP → Pyruvate + ITP  (cytosol)
   Genes: WP_003640603.1
   KEGG R00724; MetaNetX MNXR103374

19. ITP:Sedoheptulose 7-phosphate 1-phosphotransferase, EC 2.7.1.11
   ITP + Sedoheptulose7-phosphate → H+ + IDP + Sedoheptulose 1,7-bisphosphate  (cytosol)
   Genes: WP_003640604.1

20. ITP:D-Tagatose 6-phosphate 1-phosphotransferase, EC 2.7.1.11
   ITP + D-Tagatose 6-phosphate → H+ + IDP + D-Tagatose 1,6-biphosphate  (cytosol)
   Genes: WP_003640604.1
   KEGG R03239; MetaNetX MNXR108041

21. ITP:D-fructose-6-phosphate 1-phosphotransferase, EC 2.7.1.11
   ITP + 6-O-phosphonato-beta-D-fructofuranose → H+ + IDP + 1,6-di-O-phosphonato-beta-D-fructofuranose  (cytosol)
   Genes: WP_003640604.1

22. beta-D-Fructose 1,6-bisphosphate 1-phosphohydrolase, EC 3.1.3.11
   H2O + 1,6-di-O-phosphonato-beta-D-fructofuranose → Phosphate + 6-O-phosphonato-beta-D-fructofuranose  (cytosol)

23. CTP:D-fructose-6-phosphate 1-phosphotransferase, EC 2.7.1.11
   CTP + 6-O-phosphonato-beta-D-fructofuranose → H+ + CDP + 1,6-di-O-phosphonato-beta-D-fructofuranose  (cytosol)
   Genes: WP_003640604.1

24. Fructose-bisphosphatase, EC 3.1.3.11
   H2O + 1,6-di-O-phosphonato-beta-D-fructofuranose → Phosphate + D-fructose-6-phosphate  (cytosol)

25. UTP:D-fructose-6-phosphate 1-phosphotransferase, EC 2.7.1.11
   UTP + 6-O-phosphonato-beta-D-fructofuranose → H+ + UDP + 1,6-di-O-phosphonato-beta-D-fructofuranose  (cytosol)
   Genes: WP_003640604.1

26. ATP:D-fructose-6-phosphate 1-phosphotransferase, EC 2.7.1.11
   ATP + 6-O-phosphonato-beta-D-fructofuranose → H+ + ADP + 1,6-di-O-phosphonato-beta-D-fructofuranose  (cytosol)
   Genes: WP_003640604.1

27. CTP:Sedoheptulose 7-phosphate 1-phosphotransferase, EC 2.7.1.11
   CTP + Sedoheptulose7-phosphate → H+ + CDP + Sedoheptulose 1,7-bisphosphate  (cytosol)
   Genes: WP_003640604.1

28. CTP:D-Tagatose 6-phosphate 1-phosphotransferase, EC 2.7.1.11
   CTP + D-Tagatose 6-phosphate → H+ + CDP + D-Tagatose 1,6-biphosphate  (cytosol)
   Genes: WP_003640604.1
   KEGG R03237; MetaNetX MNXR108039

29. UTP:pyruvate 2-O-phosphotransferase, EC 2.7.1.40
   H+ + UDP + Phosphoenolpyruvate → Pyruvate + UTP  (cytosol)
   Genes: WP_003640603.1
   KEGG R00659; MetaNetX MNXR103372

30. UTP:Sedoheptulose 7-phosphate 1-phosphotransferase, EC 2.7.1.11
   UTP + Sedoheptulose7-phosphate → H+ + UDP + Sedoheptulose 1,7-bisphosphate  (cytosol)
   Genes: WP_003640604.1

31. UTP:D-Tagatose 6-phosphate 1-phosphotransferase, EC 2.7.1.11
   UTP + D-Tagatose 6-phosphate → H+ + UDP + D-Tagatose 1,6-biphosphate  (cytosol)
   Genes: WP_003640604.1
   KEGG R03238; MetaNetX MNXR108040

32. dATP:pyruvate 2-O-phosphotransferase, EC 2.7.1.40
   H+ + Phosphoenolpyruvate + dADP → Pyruvate + dATP  (cytosol)
   Genes: WP_003640603.1
   KEGG R01138; MetaNetX MNXR97145

33. dGTP:pyruvate 2-O-phosphotransferase, EC 2.7.1.40
   H+ + Phosphoenolpyruvate + dGDP → Pyruvate + dGTP  (cytosol)
   Genes: WP_003640603.1
   KEGG R01858; MetaNetX MNXR95613

34. NTP:pyruvate O2-phosphotransferase, EC 2.7.1.40
   H+ + Phosphoenolpyruvate + NDP → Pyruvate + NTP  (cytosol)
   Genes: WP_003640603.1
   KEGG R02320; MetaNetX MNXR107441

35. 2,3-bisphospho-D-glycerate 2-phosphohydrolase, EC 5.4.2.11, 3.1.3.13
   H2O + DPG → Phosphate + 2 H+ + 3-Phosphoglycerate  (cytosol)
   Genes: WP_003640923.1 or WP_003642405.1

36. 2-Phospho-D-glycerate 2,3-phosphomutase, EC 5.4.2.11, 3.1.3.13
   2-Phospho-D-glycerate ⇌ 3-Phosphoglycerate  (cytosol)
   Genes: WP_003640923.1 or WP_003642405.1
   KEGG R01518; MetaNetX MNXR102547

37. ATP:Sedoheptulose 7-phosphate 1-phosphotransferase, EC 2.7.1.11
   ATP + Sedoheptulose7-phosphate → H+ + ADP + Sedoheptulose 1,7-bisphosphate  (cytosol)
   Genes: WP_003640604.1
   KEGG R01843; MetaNetX MNXR102510

38. ATP:D-tagatose-6-phosphate 1-phosphotransferase, EC 2.7.1.11
   ATP + D-Tagatose 6-phosphate → H+ + ADP + D-Tagatose 1,6-biphosphate  (cytosol)
   Genes: WP_003640604.1 or WP_013355660.1
   KEGG R03236; MetaNetX MNXR102509

39. 3-Phospho-D-erythronate hydro-lyase, EC 4.2.1.11
   3-Phospho-D-erythronate ⇌ H2O + Phosphoenol-4-deoxy-3-tetrulosonate  (cytosol)
   Genes: WP_003643976.1 or WP_013355578.1
   KEGG R04206; MetaNetX MNXR108733

Genes: WP_013355572.1, WP_003640603.1, WP_003643976.1, WP_013355578.1, WP_003640604.1, WP_003643975.1, WP_003643974.1, WP_003641904.1, WP_003641045.1, WP_003640923.1, WP_003642405.1, WP_013355660.1